SRR9274972.asm1 (Gibbons-Lab/2021_microbiome_course_data): Purine metabolism (De novo)
Organism: an organism or community that the file does not name
3 reactions and 4 genes.
The model file names no subsystems; reactions are grouped by the subsystem or pathway that their identifiers have in BiGG, VMH, KEGG or MetaCyc, so a group may be only a fragment of its pathway.

1. Phosphoribosylamine---glycine ligase (PPRGL), EC 6.3.4.13
   ATP + Glycine + 5-Phospho-beta-D-ribosylamine <-> ADP + N1-(5-Phospho-D-ribosyl)glycinamide + H+ + Phosphate  (cytosol)
   Genes: k141_12_113

2. Phosphoribosylformylglycinamidine cyclo-ligase (PRFGCL), EC 6.3.3.1
   ATP + 2-(Formamido)-N1-(5-phospho-D-ribosyl)acetamidine -> ADP + 5-amino-1-(5-phospho-D-ribosyl)imidazole + Phosphate + H+  (cytosol)
   Genes: k141_12_112

3. Phosphoribosylaminoimidazole carboxylase  ATP dependent (AIRC1)
   5-amino-1-(5-phospho-D-ribosyl)imidazole + ATP + CO2 + H2O -> 5-amino-1-(5-phospho-D-ribosyl)imidazole-4-carboxylate + ADP + 2 H+ + Phosphate  (cytosol)
   Genes: k141_12_116 and k141_12_117